230 (emmaatlls/git_repository_emma): Riboflavin metabolism
Organism: an organism or community that the file does not name
3 reactions and 4 genes.
The model file names no subsystems; reactions are grouped by the subsystem or pathway that their identifiers have in BiGG, VMH, KEGG or MetaCyc, so a group may be only a fragment of its pathway.

1. Acid phosphatase (FMN) (ACP1_FMN), EC 3.1.3.102, 3.1.3.2
   FMN C17H19N4O9P + H2O → Phosphate + Riboflavin C17H20N4O6  (cytosol)
   Genes: OLAFBI_02062 or OLAFBI_03480

2. GTP cyclohydrolase II (GTPCII)
   GTP + 3 H2O → 2 5 Diamino 6 hydroxy 4 5 phosphoribosylamino pyrimidine + Formate + 2 H+ + Diphosphate  (cytosol)
   Genes: OLAFBI_04272

3. Diaminohydroxyphosphoribosylaminopyrimidine deaminase (DHPPDA)
   2 5 Diamino 6 hydroxy 4 5 phosphoribosylamino pyrimidine + H2O + H+ → 5-Amino-6-(5'-phosphoribosylamino)uracil + Ammonium  (cytosol)
   Genes: OLAFBI_02057

Genes: OLAFBI_02062, OLAFBI_03480, OLAFBI_02057, OLAFBI_04272